Transport, periplasmatic in Escherichia coli KTE80 (part 6 of 6)
Subsystem of AGORA2 Escherichia coli KTE80, a genome-scale metabolic model of Escherichia coli KTE80, version 2.01. It holds 1155 reactions.

973. SCH 488128 diffusion extracellular to periplasm (SCH_488128tex)
   SCH 488128 [extracellular space] <=> SCH 488128 [periplasm]

974. Glucuronate transport in via proton symport SCH 488128, periplasmatic (SCH_488128t2pp)
   H+ [periplasm] + SCH 488128 [periplasm] => H+ [cytosol] + SCH 488128 [cytosol]

975. SCH 57871 Glucuronide diffusion extracellular to periplasm (SCH_57871_GLCtex)
   SCH 57871 Glucuronide [extracellular space] <=> SCH 57871 Glucuronide [periplasm]

976. Glucuronate transport in via proton symport SCH 57871 Glucuronide, periplasmatic (SCH_57871_GLCt2pp)
   H+ [periplasm] + SCH 57871 Glucuronide [periplasm] => H+ [cytosol] + SCH 57871 Glucuronide [cytosol]

977. beta-glucuronidase reaction product export SCH 57871, periplasmatic (SCH_57871tepp)
   SCH 57871 [cytosol] => SCH 57871 [periplasm]

978. SCH 57871 diffusion extracellular to periplasm (SCH_57871tex)
   SCH 57871 [extracellular space] <=> SCH 57871 [periplasm]

979. selenite diffusion extracellular to periplasm (SELNItex)
   selenite [extracellular space] <=> selenite [periplasm]

980. selenate diffusion extracellular to periplasm (SELtex)
   selenate [extracellular space] <=> selenate [periplasm]

981. D-serine diffusion extracellular to periplasm (SER_Dtex)
   D-serine [extracellular space] <=> D-serine [periplasm]

982. d_Serine transport via proton symport, periplasmatic (DSERt2rpp)
   H+ [periplasm] + D-serine [periplasm] <=> H+ [cytosol] + D-serine [cytosol]

983. L-serine diffusion extracellular to periplasm (SER_Ltex)
   L-serine [extracellular space] <=> L-serine [periplasm]

984. Major Facilitator (Mfs) Tcdb:2.A.18.8.1, periplasmatic (r2471pp)
   H+ [periplasm] + L-serine [periplasm] => H+ [cytosol] + L-serine [cytosol]

985. Major Facilitator (Mfs) Tcdb:2.A.1.44.1, periplasmatic (r2526pp)
   L-serine [periplasm] <=> L-serine [cytosol]

986. Nw 1689 Acyl Glucuronide diffusion extracellular to periplasm (SFND_1689_GLCtex)
   Nw 1689 Acyl Glucuronide [extracellular space] <=> Nw 1689 Acyl Glucuronide [periplasm]

987. Glucuronate transport in via proton symport Nw 1689 Acyl Glucuronide, periplasmatic (SFND_1689_GLCt2pp)
   H+ [periplasm] + Nw 1689 Acyl Glucuronide [periplasm] => H+ [cytosol] + Nw 1689 Acyl Glucuronide [cytosol]

988. beta-glucuronidase reaction product export Nw 1689 (N-Dealkylated Safinamide), periplasmatic (SFND_1689tepp)
   Nw 1689 (N-Dealkylated Safinamide) [cytosol] => Nw 1689 (N-Dealkylated Safinamide) [periplasm]

989. Nw 1689 (N-Dealkylated Safinamide) diffusion extracellular to periplasm (SFND_1689tex)
   Nw 1689 (N-Dealkylated Safinamide) [extracellular space] <=> Nw 1689 (N-Dealkylated Safinamide) [periplasm]

990. Sulfathiazole Glucuronide diffusion extracellular to periplasm (SFTZ_GLCtex)
   Sulfathiazole Glucuronide [extracellular space] <=> Sulfathiazole Glucuronide [periplasm]

991. Glucuronate transport in via proton symport Sulfathiazole Glucuronide, periplasmatic (SFTZ_GLCt2pp)
   H+ [periplasm] + Sulfathiazole Glucuronide [periplasm] => H+ [cytosol] + Sulfathiazole Glucuronide [cytosol]

992. beta-glucuronidase reaction product export Sulfathiazole, periplasmatic (SFTZtepp)
   Sulfathiazole [cytosol] => Sulfathiazole [periplasm]

993. Sulfathiazole diffusion extracellular to periplasm (SFTZtex)
   Sulfathiazole [extracellular space] <=> Sulfathiazole [periplasm]

994. Siroheme diffusion extracellular to periplasm (SHEMEtex)
   Siroheme [extracellular space] <=> Siroheme [periplasm]

995. Siroheme transport via ABC system, periplasmatic (SHEMEabcpp)
   ATP [cytosol] + H2O [cytosol] + Siroheme [periplasm] => ADP [cytosol] + H+ [cytosol] + phosphate [cytosol] + Siroheme [cytosol]

996. simvastatin-acyl-glucuronide diffusion extracellular to periplasm (SIMVGLUCtex)
   simvastatin-acyl-glucuronide [extracellular space] <=> simvastatin-acyl-glucuronide [periplasm]

997. Glucuronate transport in via proton symport simvastatin-acyl-glucuronide, periplasmatic (SIMVGLUCt2pp)
   H+ [periplasm] + simvastatin-acyl-glucuronide [periplasm] => H+ [cytosol] + simvastatin-acyl-glucuronide [cytosol]

998. 2-Sulfamoylacetylphenol Glucuronide diffusion extracellular to periplasm (SMAP_GLCtex)
   2-Sulfamoylacetylphenol Glucuronide [extracellular space] <=> 2-Sulfamoylacetylphenol Glucuronide [periplasm]

999. Glucuronate transport in via proton symport 2-Sulfamoylacetylphenol Glucuronide, periplasmatic (SMAP_GLCt2pp)
   H+ [periplasm] + 2-Sulfamoylacetylphenol Glucuronide [periplasm] => H+ [cytosol] + 2-Sulfamoylacetylphenol Glucuronide [cytosol]

1000. beta-glucuronidase reaction product export 2-Sulfamoylacetylphenol, periplasmatic (SMAPtepp)
   2-Sulfamoylacetylphenol [cytosol] => 2-Sulfamoylacetylphenol [periplasm]

1001. 2-Sulfamoylacetylphenol diffusion extracellular to periplasm (SMAPtex)
   2-Sulfamoylacetylphenol [extracellular space] <=> 2-Sulfamoylacetylphenol [periplasm]

1002. beta-glucuronidase reaction product export simvastatin dihydroxy acid form, periplasmatic (SMVACIDtepp)
   simvastatin dihydroxy acid form [cytosol] => simvastatin dihydroxy acid form [periplasm]

1003. simvastatin dihydroxy acid form diffusion extracellular to periplasm (SMVACIDtex)
   simvastatin dihydroxy acid form [extracellular space] <=> simvastatin dihydroxy acid form [periplasm]

1004. SN38 glucuronide diffusion extracellular to periplasm (SN38Gtex)
   SN38 glucuronide [extracellular space] <=> SN38 glucuronide [periplasm]

1005. Glucuronate transport in via proton symport SN38 glucuronide, periplasmatic (SN38Gt2pp)
   H+ [periplasm] + SN38 glucuronide [periplasm] => H+ [cytosol] + SN38 glucuronide [cytosol]

1006. beta-glucuronidase reaction product export SN-38 (active metabolite of irinotecan), periplasmatic (SN38tepp)
   SN-38 [cytosol] => SN-38 [periplasm]

1007. SN-38 diffusion extracellular to periplasm (SN38tex)
   SN-38 [extracellular space] <=> SN-38 [periplasm]

1008. sulfate diffusion extracellular to periplasm (SO4tex)
   sulfate [extracellular space] <=> sulfate [periplasm]

1009. sulfate transport in via proton symport, periplasmatic (SO4t2pp)
   H+ [periplasm] + sulfate [periplasm] <=> H+ [cytosol] + sulfate [cytosol]

1010. sulfate transport via ABC system, periplasmatic (SULabcpp), EC 3.6.3.25
   ATP [cytosol] + H2O [cytosol] + sulfate [periplasm] => ADP [cytosol] + H+ [cytosol] + phosphate [cytosol] + sulfate [cytosol]

1011. Spermidine diffusion extracellular to periplasm (SPMDtex)
   Spermidine [extracellular space] <=> Spermidine [periplasm]

1012. spermidine transport via ABC system, periplasmatic (SPMDabcpp), EC 3.6.3.31
   ATP [cytosol] + H2O [cytosol] + Spermidine [periplasm] => ADP [cytosol] + H+ [cytosol] + phosphate [cytosol] + Spermidine [cytosol]

1013. Sulfinpyrazone Glucuronide diffusion extracellular to periplasm (SPZ_GLCtex)
   Sulfinpyrazone Glucuronide [extracellular space] <=> Sulfinpyrazone Glucuronide [periplasm]

1014. Glucuronate transport in via proton symport Sulfinpyrazone Glucuronide, periplasmatic (SPZ_GLCt2pp)
   H+ [periplasm] + Sulfinpyrazone Glucuronide [periplasm] => H+ [cytosol] + Sulfinpyrazone Glucuronide [cytosol]

1015. Sulfinpyrazone Sulfone Glucuronide diffusion extracellular to periplasm (SPZ_SFN_GLCtex)
   Sulfinpyrazone Sulfone Glucuronide [extracellular space] <=> Sulfinpyrazone Sulfone Glucuronide [periplasm]

1016. Glucuronate transport in via proton symport Sulfinpyrazone Sulfone Glucuronide, periplasmatic (SPZ_SFN_GLCt2pp)
   H+ [periplasm] + Sulfinpyrazone Sulfone Glucuronide [periplasm] => H+ [cytosol] + Sulfinpyrazone Sulfone Glucuronide [cytosol]

1017. beta-glucuronidase reaction product export Sulfinpyrazone Sulfone, periplasmatic (SPZ_SFNtepp)
   Sulfinpyrazone Sulfone [cytosol] => Sulfinpyrazone Sulfone [periplasm]

1018. Sulfinpyrazone Sulfone diffusion extracellular to periplasm (SPZ_SFNtex)
   Sulfinpyrazone Sulfone [extracellular space] <=> Sulfinpyrazone Sulfone [periplasm]

1019. beta-glucuronidase reaction product export Sulfinpyrazone, periplasmatic (SPZtepp)
   Sulfinpyrazone [cytosol] => Sulfinpyrazone [periplasm]

1020. Sulfinpyrazone diffusion extracellular to periplasm (SPZtex)
   Sulfinpyrazone [extracellular space] <=> Sulfinpyrazone [periplasm]

1021. Sitagliptin M3 (Ether Glucuronide Conjugate Of A Hydroxylated Derivative) diffusion extracellular to periplasm (STG_M3tex)
   Sitagliptin M3 (Ether Glucuronide Conjugate Of A Hydroxylated Derivative) [extracellular space] <=> Sitagliptin M3 (Ether Glucuronide Conjugate Of A Hydroxylated Derivative) [periplasm]

1022. Glucuronate transport in via proton symport Sitagliptin M3 (Ether Glucuronide Conjugate Of A Hydroxylated Derivative), periplasm... <Preview truncated at 128 characters> (STG_M3t2pp)
   H+ [periplasm] + Sitagliptin M3 (Ether Glucuronide Conjugate Of A Hydroxylated Derivative) [periplasm] => H+ [cytosol] + Sitagliptin M3 (Ether Glucuronide Conjugate Of A Hydroxylated Derivative) [cytosol]

1023. Sitagliptin M4 (N-Carbomyl Glucuronide Conjugate) diffusion extracellular to periplasm (STG_M4tex)
   Sitagliptin M4 (N-Carbomyl Glucuronide Conjugate) [extracellular space] <=> Sitagliptin M4 (N-Carbomyl Glucuronide Conjugate) [periplasm]

1024. Glucuronate transport in via proton symport Sitagliptin M4 (N-Carbomyl Glucuronide Conjugate), periplasmatic (STG_M4t2pp)
   H+ [periplasm] + Sitagliptin M4 (N-Carbomyl Glucuronide Conjugate) [periplasm] => H+ [cytosol] + Sitagliptin M4 (N-Carbomyl Glucuronide Conjugate) [cytosol]

1025. beta-glucuronidase reaction product export Sitagliptin, periplasmatic (STGtepp)
   Sitagliptin [cytosol] => Sitagliptin [periplasm]

1026. Sitagliptin diffusion extracellular to periplasm (STGtex)
   Sitagliptin [extracellular space] <=> Sitagliptin [periplasm]

1027. Sucrose diffusion extracellular to periplasm (SUCRtex)
   Sucrose [extracellular space] <=> Sucrose [periplasm]

1028. sucrose transport via PEP:Pyr PTS, periplasmatic (SUCptspp)
   Phosphoenolpyruvate [cytosol] + Sucrose [periplasm] => Pyruvate [cytosol] + Sucrose 6-phosphate [cytosol]

1029. sulfoacetate diffusion extracellular to periplasm (SULFACtex)
   sulfoacetate [extracellular space] <=> sulfoacetate [periplasm]

1030. sulfoacetate transport via ABC system, periplasmatic (SULFACabcpp)
   ATP [cytosol] + H2O [cytosol] + sulfoacetate [periplasm] => ADP [cytosol] + H+ [cytosol] + phosphate [cytosol] + sulfoacetate [cytosol]

1031. S-4-Hydroxywarfarin Glucuronate diffusion extracellular to periplasm (S_4OH_WARF_GLCtex)
   S-4-Hydroxywarfarin Glucuronate [extracellular space] <=> S-4-Hydroxywarfarin Glucuronate [periplasm]

1032. Glucuronate transport in via proton symport S-4-Hydroxywarfarin Glucuronate, periplasmatic (S_4OH_WARF_GLCt2pp)
   S-4-Hydroxywarfarin Glucuronate [periplasm] + H+ [periplasm] => S-4-Hydroxywarfarin Glucuronate [cytosol] + H+ [cytosol]

1033. beta-glucuronidase reaction product export S-4-Hydroxywarfarin, periplasmatic (S_4OH_WARFtepp)
   S-4-Hydroxywarfarin [cytosol] => S-4-Hydroxywarfarin [periplasm]

1034. S-4-Hydroxywarfarin diffusion extracellular to periplasm (S_4OH_WARFtex)
   S-4-Hydroxywarfarin [extracellular space] <=> S-4-Hydroxywarfarin [periplasm]

1035. S-6-Hydroxywarfarin Glucuronate diffusion extracellular to periplasm (S_6OH_WARF_GLCtex)
   S-6-Hydroxywarfarin Glucuronate [extracellular space] <=> S-6-Hydroxywarfarin Glucuronate [periplasm]

1036. Glucuronate transport in via proton symport S-6-Hydroxywarfarin Glucuronate, periplasmatic (S_6OH_WARF_GLCt2pp)
   S-6-Hydroxywarfarin Glucuronate [periplasm] + H+ [periplasm] => S-6-Hydroxywarfarin Glucuronate [cytosol] + H+ [cytosol]

1037. beta-glucuronidase reaction product export S-6-Hydroxywarfarin, periplasmatic (S_6OH_WARFtepp)
   S-6-Hydroxywarfarin [cytosol] => S-6-Hydroxywarfarin [periplasm]

1038. S-6-Hydroxywarfarin diffusion extracellular to periplasm (S_6OH_WARFtex)
   S-6-Hydroxywarfarin [extracellular space] <=> S-6-Hydroxywarfarin [periplasm]

1039. D-Tagaturonate diffusion extracellular to periplasm (TAGURtex)
   D-Tagaturonate [extracellular space] <=> D-Tagaturonate [periplasm]

1040. D-Tagaturonate transport via ABC system, periplasmatic (TAGURabcpp)
   ATP [cytosol] + H2O [cytosol] + D-Tagaturonate [periplasm] => ADP [cytosol] + H+ [cytosol] + phosphate [cytosol] + D-Tagaturonate [cytosol]

1041. N-(2-Methyl-3-Chlorophenyl)-Anthranilic Acid diffusion extracellular to periplasm (TATtex)
   N-(2-Methyl-3-Chlorophenyl)-Anthranilic Acid [extracellular space] <=> N-(2-Methyl-3-Chlorophenyl)-Anthranilic Acid [periplasm]

1042. Glucuronate transport in via proton symport N-(2-Methyl-3-Chlorophenyl)-Anthranilic Acid, periplasmatic (TATt2pp)
   H+ [periplasm] + N-(2-Methyl-3-Chlorophenyl)-Anthranilic Acid [periplasm] => H+ [cytosol] + N-(2-Methyl-3-Chlorophenyl)-Anthranilic Acid [cytosol]

1043. Taurine diffusion extracellular to periplasm (TAURtex)
   Taurine [extracellular space] <=> Taurine [periplasm]

1044. taurine transport via ABC system, periplasmatic (TAURabcpp), EC 3.6.3.36
   ATP [cytosol] + H2O [cytosol] + Taurine [periplasm] => ADP [cytosol] + H+ [cytosol] + phosphate [cytosol] + Taurine [cytosol]

1045. Taurocholate diffusion extracellular to periplasm (TCHOLAtex)
   taurocholate [extracellular space] <=> taurocholate [periplasm]

1046. taurochenodeoxycholate diffusion extracellular to periplasm (TDCHOLAtex)
   taurochenodeoxycholate [extracellular space] <=> taurochenodeoxycholate [periplasm]

1047. Taurodeoxycholic acid diffusion extracellular to periplasm (TDECHOLAtex)
   Taurodeoxycholic acid [extracellular space] <=> Taurodeoxycholic acid [periplasm]

1048. Troglitazone Glucuronide diffusion extracellular to periplasm (TGZ_GLCtex)
   Troglitazone Glucuronide [extracellular space] <=> Troglitazone Glucuronide [periplasm]

1049. Glucuronate transport in via proton symport Troglitazone Glucuronide, periplasmatic (TGZ_GLCt2pp)
   H+ [periplasm] + Troglitazone Glucuronide [periplasm] => H+ [cytosol] + Troglitazone Glucuronide [cytosol]

1050. beta-glucuronidase reaction product export Troglitazone, periplasmatic (TGZtepp)
   Troglitazone [cytosol] => Troglitazone [periplasm]

1051. Troglitazone diffusion extracellular to periplasm (TGZtex)
   Troglitazone [extracellular space] <=> Troglitazone [periplasm]

1052. Tetrahydrofolate secretion, periplasmatic (THFtepp)
   5,6,7,8-Tetrahydrofolate [cytosol] => 5,6,7,8-Tetrahydrofolate [periplasm]

1053. 5,6,7,8-Tetrahydrofolate diffusion extracellular to periplasm (THFtex)
   5,6,7,8-Tetrahydrofolate [extracellular space] <=> 5,6,7,8-Tetrahydrofolate [periplasm]

1054. Thiamin diffusion extracellular to periplasm (THMtex)
   Thiamin [extracellular space] <=> Thiamin [periplasm]

1055. thiamine transport via ABC system, periplasmatic (THMabcpp)
   ATP [cytosol] + H2O [cytosol] + Thiamin [periplasm] => ADP [cytosol] + H+ [cytosol] + phosphate [cytosol] + Thiamin [cytosol]

1056. Thiamine export via diffusion, periplasmatic (THMtepp)
   Thiamin [cytosol] => Thiamin [periplasm]

1057. L-threonine diffusion extracellular to periplasm (THR_Ltex)
   L-threonine [extracellular space] <=> L-threonine [periplasm]

1058. L-threonine reversible transport via proton symport, periplasmatic (THRt2rpp)
   H+ [periplasm] + L-threonine [periplasm] <=> H+ [cytosol] + L-threonine [cytosol]

1059. beta-glucuronidase reaction product export thiomethyl-sulphoxide-conjugate-acetaminophen, periplasmatic (THSACMPtepp)
   thiomethyl-sulphoxide-conjugate-acetaminophen [cytosol] => thiomethyl-sulphoxide-conjugate-acetaminophen [periplasm]

1060. thiomethyl-sulphoxide-conjugate-acetaminophen diffusion extracellular to periplasm (THSACMPtex)
   thiomethyl-sulphoxide-conjugate-acetaminophen [extracellular space] <=> thiomethyl-sulphoxide-conjugate-acetaminophen [periplasm]

1061. Thymidine diffusion extracellular to periplasm (THYMDtex)
   Thymidine [extracellular space] <=> Thymidine [periplasm]

1062. Thymidine Transport in via Proton Symport Reversible, periplasmatic (THMDt2rpp)
   H+ [periplasm] + Thymidine [periplasm] <=> H+ [cytosol] + Thymidine [cytosol]

1063. Thymidine Transport in via Sodium Symport, periplasmatic (THMDt4pp)
   Sodium [periplasm] + Thymidine [periplasm] => Sodium [cytosol] + Thymidine [cytosol]

1064. beta-glucuronidase reaction product export Tolfenamic Acid 1A, periplasmatic (TLF_A_1Atepp)
   Tolfenamic Acid 1A [cytosol] => Tolfenamic Acid 1A [periplasm]

1065. Tolfenamic Acid 1A diffusion extracellular to periplasm (TLF_A_1Atex)
   Tolfenamic Acid 1A [extracellular space] <=> Tolfenamic Acid 1A [periplasm]

1066. beta-glucuronidase reaction product export Tolfenamic Acid 1B, periplasmatic (TLF_A_1Btepp)
   Tolfenamic Acid 1B [cytosol] => Tolfenamic Acid 1B [periplasm]

1067. Tolfenamic Acid 1B diffusion extracellular to periplasm (TLF_A_1Btex)
   Tolfenamic Acid 1B [extracellular space] <=> Tolfenamic Acid 1B [periplasm]

1068. beta-glucuronidase reaction product export Tolfenamic Acid 1X, periplasmatic (TLF_A_1Xtepp)
   Tolfenamic Acid 1X [cytosol] => Tolfenamic Acid 1X [periplasm]

1069. Tolfenamic Acid 1X diffusion extracellular to periplasm (TLF_A_1Xtex)
   Tolfenamic Acid 1X [extracellular space] <=> Tolfenamic Acid 1X [periplasm]

1070. beta-glucuronidase reaction product export Tolfenamic Acid 2A, periplasmatic (TLF_A_2Atepp)
   Tolfenamic Acid 2A [cytosol] => Tolfenamic Acid 2A [periplasm]

1071. Tolfenamic Acid 2A diffusion extracellular to periplasm (TLF_A_2Atex)
   Tolfenamic Acid 2A [extracellular space] <=> Tolfenamic Acid 2A [periplasm]

1072. beta-glucuronidase reaction product export Tolfenamic Acid 2, periplasmatic (TLF_A_2tepp)
   Tolfenamic Acid 2 [cytosol] => Tolfenamic Acid 2 [periplasm]

1073. Tolfenamic Acid 2 diffusion extracellular to periplasm (TLF_A_2tex)
   Tolfenamic Acid 2 [extracellular space] <=> Tolfenamic Acid 2 [periplasm]

1074. beta-glucuronidase reaction product export Tolfenamic Acid 3, periplasmatic (TLF_A_3tepp)
   Tolfenamic Acid 3 [cytosol] => Tolfenamic Acid 3 [periplasm]

1075. Tolfenamic Acid 3 diffusion extracellular to periplasm (TLF_A_3tex)
   Tolfenamic Acid 3 [extracellular space] <=> Tolfenamic Acid 3 [periplasm]

1076. beta-glucuronidase reaction product export Tolfenamic Acid 4, periplasmatic (TLF_A_4tepp)
   Tolfenamic Acid 4 [cytosol] => Tolfenamic Acid 4 [periplasm]

1077. Tolfenamic Acid 4 diffusion extracellular to periplasm (TLF_A_4tex)
   Tolfenamic Acid 4 [extracellular space] <=> Tolfenamic Acid 4 [periplasm]

1078. N-(2-Hydroxymethyl-3-Chlorophenyl)-Anthranilic Acid  diffusion extracellular to periplasm (TLF_A_M1tex)
   N-(2-Hydroxymethyl-3-Chlorophenyl)-Anthranilic Acid [extracellular space] <=> N-(2-Hydroxymethyl-3-Chlorophenyl)-Anthranilic Acid [periplasm]

1079. Glucuronate transport in via proton symport N-(2-Hydroxymethyl-3-Chlorophenyl)-Anthranilic Acid, periplasmatic (TLF_A_M1t2pp)
   H+ [periplasm] + N-(2-Hydroxymethyl-3-Chlorophenyl)-Anthranilic Acid [periplasm] => H+ [cytosol] + N-(2-Hydroxymethyl-3-Chlorophenyl)-Anthranilic Acid [cytosol]

1080. N-(2-Hydroxymethyl-3-Chloro-4-Hydroxyphenyl)-Anthranilic Acid  diffusion extracellular to periplasm (TLF_A_M2tex)
   N-(2-Hydroxymethyl-3-Chloro-4-Hydroxyphenyl)-Anthranilic Acid [extracellular space] <=> N-(2-Hydroxymethyl-3-Chloro-4-Hydroxyphenyl)-Anthranilic Acid [periplasm]

1081. Glucuronate transport in via proton symport N-(2-Hydroxymethyl-3-Chloro-4-Hydroxyphenyl)-Anthranilic Acid, periplasmatic (TLF_A_M2t2pp)
   H+ [periplasm] + N-(2-Hydroxymethyl-3-Chloro-4-Hydroxyphenyl)-Anthranilic Acid [periplasm] => H+ [cytosol] + N-(2-Hydroxymethyl-3-Chloro-4-Hydroxyphenyl)-Anthranilic Acid [cytosol]

1082. N-(2-Formyl-3-Chlorophenyl) Anthranilic Acid  diffusion extracellular to periplasm (TLF_A_M3tex)
   N-(2-Formyl-3-Chlorophenyl) Anthranilic Acid [extracellular space] <=> N-(2-Formyl-3-Chlorophenyl) Anthranilic Acid [periplasm]

1083. Glucuronate transport in via proton symport N-(2-Formyl-3-Chlorophenyl) Anthranilic Acid, periplasmatic (TLF_A_M3t2pp)
   H+ [periplasm] + N-(2-Formyl-3-Chlorophenyl) Anthranilic Acid [periplasm] => H+ [cytosol] + N-(2-Formyl-3-Chlorophenyl) Anthranilic Acid [cytosol]

1084. Tolfenamic Acid M4A diffusion extracellular to periplasm (TLF_A_M4Atex)
   Tolfenamic Acid M4A [extracellular space] <=> Tolfenamic Acid M4A [periplasm]

1085. Glucuronate transport in via proton symport Tolfenamic Acid M4A, periplasmatic (TLF_A_M4At2pp)
   H+ [periplasm] + Tolfenamic Acid M4A [periplasm] => H+ [cytosol] + Tolfenamic Acid M4A [cytosol]

1086. N-(2-Methyl-3- Chloro-4-Hydroxyphenyl)-Anthranilic Acid  diffusion extracellular to periplasm (TLF_A_M4tex)
   N-(2-Methyl-3- Chloro-4-Hydroxyphenyl)-Anthranilic Acid [extracellular space] <=> N-(2-Methyl-3- Chloro-4-Hydroxyphenyl)-Anthranilic Acid [periplasm]

1087. Glucuronate transport in via proton symport N-(2-Methyl-3- Chloro-4-Hydroxyphenyl)-Anthranilic Acid, periplasmatic (TLF_A_M4t2pp)
   H+ [periplasm] + N-(2-Methyl-3- Chloro-4-Hydroxyphenyl)-Anthranilic Acid [periplasm] => H+ [cytosol] + N-(2-Methyl-3- Chloro-4-Hydroxyphenyl)-Anthranilic Acid [cytosol]

1088. Tolfenamic Acid M5A diffusion extracellular to periplasm (TLF_A_M5Atex)
   Tolfenamic Acid M5A [extracellular space] <=> Tolfenamic Acid M5A [periplasm]

1089. Glucuronate transport in via proton symport Tolfenamic Acid M5A, periplasmatic (TLF_A_M5At2pp)
   H+ [periplasm] + Tolfenamic Acid M5A [periplasm] => H+ [cytosol] + Tolfenamic Acid M5A [cytosol]

1090. Tolfenamic Acid M5B diffusion extracellular to periplasm (TLF_A_M5Btex)
   Tolfenamic Acid M5B [extracellular space] <=> Tolfenamic Acid M5B [periplasm]

1091. Glucuronate transport in via proton symport Tolfenamic Acid M5B, periplasmatic (TLF_A_M5Bt2pp)
   H+ [periplasm] + Tolfenamic Acid M5B [periplasm] => H+ [cytosol] + Tolfenamic Acid M5B [cytosol]

1092. N-(2-Methyl-3-Chloro-5-Hydroxyphenyl)-Anthranilic Acid  diffusion extracellular to periplasm (TLF_A_M5tex)
   N-(2-Methyl-3-Chloro-5-Hydroxyphenyl)-Anthranilic Acid [extracellular space] <=> N-(2-Methyl-3-Chloro-5-Hydroxyphenyl)-Anthranilic Acid [periplasm]

1093. Glucuronate transport in via proton symport N-(2-Methyl-3-Chloro-5-Hydroxyphenyl)-Anthranilic Acid, periplasmatic (TLF_A_M5t2pp)
   H+ [periplasm] + N-(2-Methyl-3-Chloro-5-Hydroxyphenyl)-Anthranilic Acid [periplasm] => H+ [cytosol] + N-(2-Methyl-3-Chloro-5-Hydroxyphenyl)-Anthranilic Acid [cytosol]

1094. beta-glucuronidase reaction product export N-(2-Methyl-3-Chloro-5-Hydroxyphenyl)-Anthranilic Acid, periplasmatic (TLF_A_M5tepp)
   N-(2-Methyl-3-Chloro-5-Hydroxyphenyl)-Anthranilic Acid [cytosol] => N-(2-Methyl-3-Chloro-5-Hydroxyphenyl)-Anthranilic Acid [periplasm]

1095. N-(2-Carboxy-3-Chlorophenyl)-Anthranilic Acid  diffusion extracellular to periplasm (TLF_A_M6tex)
   N-(2-Carboxy-3-Chlorophenyl)-Anthranilic Acid [extracellular space] <=> N-(2-Carboxy-3-Chlorophenyl)-Anthranilic Acid [periplasm]

1096. Glucuronate transport in via proton symport N-(2-Carboxy-3-Chlorophenyl)-Anthranilic Acid, periplasmatic (TLF_A_M6t2pp)
   H+ [periplasm] + N-(2-Carboxy-3-Chlorophenyl)-Anthranilic Acid [periplasm] => H+ [cytosol] + N-(2-Carboxy-3-Chlorophenyl)-Anthranilic Acid [cytosol]

1097. N-(2-Methyl-3-Chloro-4-Metoxyphenyl)-Anthranilic Acid  diffusion extracellular to periplasm (TLF_A_M9tex)
   N-(2-Methyl-3-Chloro-4-Metoxyphenyl)-Anthranilic Acid [extracellular space] <=> N-(2-Methyl-3-Chloro-4-Metoxyphenyl)-Anthranilic Acid [periplasm]

1098. Glucuronate transport in via proton symport N-(2-Methyl-3-Chloro-4-Metoxyphenyl)-Anthranilic Acid, periplasmatic (TLF_A_M9t2pp)
   H+ [periplasm] + N-(2-Methyl-3-Chloro-4-Metoxyphenyl)-Anthranilic Acid [periplasm] => H+ [cytosol] + N-(2-Methyl-3-Chloro-4-Metoxyphenyl)-Anthranilic Acid [cytosol]

1099. beta-glucuronidase reaction product export Tolfenamic Acid, periplasmatic (TLF_Atepp)
   Tolfenamic Acid [cytosol] => Tolfenamic Acid [periplasm]

1100. Tolfenamic Acid diffusion extracellular to periplasm (TLF_Atex)
   Tolfenamic Acid [extracellular space] <=> Tolfenamic Acid [periplasm]

1101. Telmisartan Glucuronide diffusion extracellular to periplasm (TLMS_GLCtex)
   Telmisartan Glucuronide [extracellular space] <=> Telmisartan Glucuronide [periplasm]

1102. Glucuronate transport in via proton symport Telmisartan Glucuronide, periplasmatic (TLMS_GLCt2pp)
   H+ [periplasm] + Telmisartan Glucuronide [periplasm] => H+ [cytosol] + Telmisartan Glucuronide [cytosol]

1103. beta-glucuronidase reaction product export Telmisartan, periplasmatic (TLMStepp)
   Telmisartan [cytosol] => Telmisartan [periplasm]

1104. Telmisartan diffusion extracellular to periplasm (TLMStex)
   Telmisartan [extracellular space] <=> Telmisartan [periplasm]

1105. beta-glucuronidase reaction product export thiomethyl-conjugate-acetaminophen, periplasmatic (TMACMPtepp)
   thiomethyl-conjugate-acetaminophen [cytosol] => thiomethyl-conjugate-acetaminophen [periplasm]

1106. thiomethyl-conjugate-acetaminophen diffusion extracellular to periplasm (TMACMPtex)
   thiomethyl-conjugate-acetaminophen [extracellular space] <=> thiomethyl-conjugate-acetaminophen [periplasm]

1107. Trimethylamine N-oxide diffusion extracellular to periplasm (TMAOtex)
   Trimethylamine N-oxide [extracellular space] <=> Trimethylamine N-oxide [periplasm]

1108. trimethylamine diffusion extracellular to periplasm (TMAtex)
   trimethylamine [extracellular space] <=> trimethylamine [periplasm]

1109. Tolcapone N-Acetyl Amino Glucuronide diffusion extracellular to periplasm (TOLCP_AC_GLCtex)
   Tolcapone N-Acetyl Amino Glucuronide [extracellular space] <=> Tolcapone N-Acetyl Amino Glucuronide [periplasm]

1110. Glucuronate transport in via proton symport Tolcapone N-Acetyl Amino Glucuronide, periplasmatic (TOLCP_AC_GLCt2pp)
   H+ [periplasm] + Tolcapone N-Acetyl Amino Glucuronide [periplasm] => H+ [cytosol] + Tolcapone N-Acetyl Amino Glucuronide [cytosol]

1111. beta-glucuronidase reaction product export Tolcapone N-Acetyl Amino Metabolite, periplasmatic (TOLCP_ACtepp)
   Tolcapone N-Acetyl Amino Metabolite [cytosol] => Tolcapone N-Acetyl Amino Metabolite [periplasm]

1112. Tolcapone N-Acetyl Amino Metabolite diffusion extracellular to periplasm (TOLCP_ACtex)
   Tolcapone N-Acetyl Amino Metabolite [extracellular space] <=> Tolcapone N-Acetyl Amino Metabolite [periplasm]

1113. Tolcapone Amine Glucuronide diffusion extracellular to periplasm (TOLCP_AM_GLCtex)
   Tolcapone Amine Glucuronide [extracellular space] <=> Tolcapone Amine Glucuronide [periplasm]

1114. Glucuronate transport in via proton symport Tolcapone Amine Glucuronide, periplasmatic (TOLCP_AM_GLCt2pp)
   H+ [periplasm] + Tolcapone Amine Glucuronide [periplasm] => H+ [cytosol] + Tolcapone Amine Glucuronide [cytosol]

1115. beta-glucuronidase reaction product export Tolcapone Amine Derivative, periplasmatic (TOLCP_AMtepp)
   Tolcapone Amine Derivative [cytosol] => Tolcapone Amine Derivative [periplasm]

1116. Tolcapone Amine Derivative diffusion extracellular to periplasm (TOLCP_AMtex)
   Tolcapone Amine Derivative [extracellular space] <=> Tolcapone Amine Derivative [periplasm]

1117. Tolcapone 3-Beta-D-Glucuronide diffusion extracellular to periplasm (TOLCP_GLCtex)
   Tolcapone 3-Beta-D-Glucuronide [extracellular space] <=> Tolcapone 3-Beta-D-Glucuronide [periplasm]

1118. Glucuronate transport in via proton symport Tolcapone 3-Beta-D-Glucuronide, periplasmatic (TOLCP_GLCt2pp)
   H+ [periplasm] + Tolcapone 3-Beta-D-Glucuronide [periplasm] => H+ [cytosol] + Tolcapone 3-Beta-D-Glucuronide [cytosol]

1119. beta-glucuronidase reaction product export Tolcapone?Ñ?è, periplasmatic (TOLCPtepp)
   Tolcapone [cytosol] => Tolcapone [periplasm]

1120. Tolcapone?Ñ?è diffusion extracellular to periplasm (TOLCPtex)
   Tolcapone [extracellular space] <=> Tolcapone [periplasm]

1121. beta-glucuronidase reaction product export Tempol Hydroxylamine, periplasmatic (TPNOHtepp)
   Tempol Hydroxylamine [cytosol] => Tempol Hydroxylamine [periplasm]

1122. Tempol Hydroxylamine diffusion extracellular to periplasm (TPNOHtex)
   Tempol Hydroxylamine [extracellular space] <=> Tempol Hydroxylamine [periplasm]

1123. Tempol 1-O-Glucuronide And 4-O-Glucoside diffusion extracellular to periplasm (TPNO_1GLC_4Gtex)
   Tempol 1-O-Glucuronide And 4-O-Glucoside [extracellular space] <=> Tempol 1-O-Glucuronide And 4-O-Glucoside [periplasm]

1124. Glucuronate transport in via proton symport Tempol 1-O-Glucuronide And 4-O-Glucoside, periplasmatic (TPNO_1GLC_4Gt2pp)
   H+ [periplasm] + Tempol 1-O-Glucuronide And 4-O-Glucoside [periplasm] => H+ [cytosol] + Tempol 1-O-Glucuronide And 4-O-Glucoside [cytosol]

1125. Tempol 4-O-Glucuronide diffusion extracellular to periplasm (TPNO_4GLCtex)
   Tempol 4-O-Glucuronide [extracellular space] <=> Tempol 4-O-Glucuronide [periplasm]

1126. Glucuronate transport in via proton symport Tempol 4-O-Glucuronide, periplasmatic (TPNO_4GLCt2pp)
   H+ [periplasm] + Tempol 4-O-Glucuronide [periplasm] => H+ [cytosol] + Tempol 4-O-Glucuronide [cytosol]

1127. beta-glucuronidase reaction product export Tempol 4-O-Glucoside, periplasmatic (TPNO_4Gtepp)
   Tempol 4-O-Glucoside [cytosol] => Tempol 4-O-Glucoside [periplasm]

1128. Tempol 4-O-Glucoside diffusion extracellular to periplasm (TPNO_4Gtex)
   Tempol 4-O-Glucoside [extracellular space] <=> Tempol 4-O-Glucoside [periplasm]

1129. Trehalose diffusion extracellular to periplasm (TREtex)
   Trehalose [extracellular space] <=> Trehalose [periplasm]

1130. trehalose transport via PEP:Pyr PTS, periplasmatic (TREptspp), EC 2.7.1.69
   Phosphoenolpyruvate [cytosol] + Trehalose [periplasm] => Pyruvate [cytosol] + alpha,alpha-Trehalose 6-phosphate [cytosol]

1131. L-tryptophan diffusion extracellular to periplasm (TRP_Ltex)
   L-tryptophan [extracellular space] <=> L-tryptophan [periplasm]

1132. L-tryptophan reversible transport via proton symport, periplasmatic (TRPt2rpp)
   H+ [periplasm] + L-tryptophan [periplasm] <=> H+ [cytosol] + L-tryptophan [cytosol]

1133. thiomethyl-sulphoxide-acetaminophen-glucuronide diffusion extracellular to periplasm (TSACMGLUCtex)
   thiomethyl-sulphoxide-acetaminophen-glucuronide [extracellular space] <=> thiomethyl-sulphoxide-acetaminophen-glucuronide [periplasm]

1134. Glucuronate transport in via proton symport thiomethyl-sulphoxide-acetaminophen-glucuronide, periplasmatic (TSACMGLUCt2pp)
   H+ [periplasm] + thiomethyl-sulphoxide-acetaminophen-glucuronide [periplasm] => H+ [cytosol] + thiomethyl-sulphoxide-acetaminophen-glucuronide [cytosol]

1135. thiosulfate(2-) diffusion extracellular to periplasm (TSULtex)
   thiosulfate(2-) [extracellular space] <=> thiosulfate(2-) [periplasm]

1136. thiosulfate transport via ABC system, periplasmatic (TSULabcpp), EC 3.6.3.25
   ATP [cytosol] + H2O [cytosol] + thiosulfate(2-) [periplasm] => ADP [cytosol] + H+ [cytosol] + phosphate [cytosol] + thiosulfate(2-) [cytosol]

1137. tetradecanoate (n-C14:0) diffusion extracellular to periplasm (TTDCAtex)
   tetradecanoate (n-C14:0) [extracellular space] <=> tetradecanoate (n-C14:0) [periplasm]

1138. Tetradecanoate transport via proton symport, periplasmatic (TTDCAt2pp)
   H+ [periplasm] + tetradecanoate (n-C14:0) [periplasm] => H+ [cytosol] + tetradecanoate (n-C14:0) [cytosol]

1139. L-tyrosine diffusion extracellular to periplasm (TYR_Ltex)
   L-tyrosine [extracellular space] <=> L-tyrosine [periplasm]

1140. L-tyrosine reversible transport via proton symport, periplasmatic (TYRt2rpp)
   H+ [periplasm] + L-tyrosine [periplasm] <=> H+ [cytosol] + L-tyrosine [cytosol]

1141. uracil diffusion extracellular to periplasm (URAtex)
   uracil [extracellular space] <=> uracil [periplasm]

1142. uracil transport in via proton symport, periplasmatic (URAt2pp)
   H+ [periplasm] + uracil [periplasm] => H+ [cytosol] + uracil [cytosol]

1143. Uridine diffusion extracellular to periplasm (URItex)
   Uridine [extracellular space] <=> Uridine [periplasm]

1144. Uridine Transport in via Proton Symport Reversible, periplasmatic (URIt2rpp)
   H+ [periplasm] + Uridine [periplasm] <=> H+ [cytosol] + Uridine [cytosol]

1145. Uridine Transport in via Sodium Symport, periplasmatic (URIt4pp)
   Sodium [periplasm] + Uridine [periplasm] => Sodium [cytosol] + Uridine [cytosol]

1146. L-valine diffusion extracellular to periplasm (VAL_Ltex)
   L-valine [extracellular space] <=> L-valine [periplasm]

1147. L-valine transport via ABC system, periplasmatic (VALabcpp)
   ATP [cytosol] + H2O [cytosol] + L-valine [periplasm] => ADP [cytosol] + H+ [cytosol] + phosphate [cytosol] + L-valine [cytosol]

1148. L-valine reversible transport via proton symport, periplasmatic (VALt2rpp)
   H+ [periplasm] + L-valine [periplasm] <=> H+ [cytosol] + L-valine [cytosol]

1149. Xanthine diffusion extracellular to periplasm (XANtex)
   Xanthine [extracellular space] <=> Xanthine [periplasm]

1150. xanthine transport in via proton symport, periplasmatic (XANt2pp)
   H+ [periplasm] + Xanthine [periplasm] => H+ [cytosol] + Xanthine [cytosol]

1151. aldehydo-D-xylose diffusion extracellular to periplasm (XYL_Dtex)
   aldehydo-D-xylose [extracellular space] <=> aldehydo-D-xylose [periplasm]

1152. D-xylose transport via ABC system, periplasmatic (XYLabcpp)
   ATP [cytosol] + H2O [cytosol] + aldehydo-D-xylose [periplasm] => ADP [cytosol] + H+ [cytosol] + phosphate [cytosol] + aldehydo-D-xylose [cytosol]

1153. D-Xylose Reversible Transport, periplasmatic (XYLtpp)
   aldehydo-D-xylose [periplasm] <=> aldehydo-D-xylose [cytosol]

1154. Zinc diffusion extracellular to periplasm (ZN2tex)
   Zinc [extracellular space] <=> Zinc [periplasm]

1155. zinc transport via ABC system, periplasmatic (ZNabcpp), EC 3.6.3.5
   ATP [cytosol] + H2O [cytosol] + Zinc [periplasm] => ADP [cytosol] + H+ [cytosol] + phosphate [cytosol] + Zinc [cytosol]